Glycerophospholipid metabolism in Syntrophomonas wolfei subsp. wolfei (strain DSM 2245B / Goettingen)
Subsystem of Path2Models BMID000000140261, a genome-scale metabolic model of Syntrophomonas wolfei subsp. wolfei (strain DSM 2245B / Goettingen). It holds 12 reactions and 9 genes.
The model assigns no subsystems; reactions are grouped by the KEGG pathway of their KEGG reaction, so a group may be only a fragment of its pathway. Arrows are two-way because the pipeline did not curate directions.

reaction | equation | compartment | EC | gene rule | PMID
MNXR58187_i: CDP-diacylglycerol:L-serine 3-phosphatidyltransferase | H(+) + CMP + 3-sn-phosphatidyl-L-serine <-> a CDP-diacylglycerol + L-serine | intracellular | 2.7.8.8 | Swol_1031 | -
MNXR5890_i: CTP:phosphatidate cytidyltransferase | H(+) + diphosphate(3-) + a CDP-diacylglycerol <-> H(+) + a 1,2-diacylglycerol-3-phosphate + CTP(3-) | intracellular | 2.7.7.41 | Swol_0887 | -
MNXR7806_i: acyl-CoA:1-acyl-sn-glycerol-3-phosphate 2-O-acyltransferase | a 1,2-diacylglycerol-3-phosphate + CoA <-> 1-acyl-sn-glycerol 3-phosphate + acyl-CoA | intracellular | 2.3.1.51 | Swol_1345 | -
MNXR6027_i: acyl-CoA:sn-glycerol-3-phosphate 1-O-acyltransferase | CoA + 1-acyl-sn-glycerol 3-phosphate <-> acyl-CoA + sn-glycerol 3-phosphate(2-) | intracellular | 2.3.1.15 | Swol_0771 or Swol_1324 | -
MNXR2438_i: sn-Glycerol-3-phosphate:NAD+ 2-oxidoreductase | H(+) + NADH(2-) + glycerone phosphate <-> sn-glycerol 3-phosphate(2-) + NAD(+) | intracellular | 1.1.1.261, 1.1.1.8, 1.1.1.94 | Swol_1323 | -
MNXR2439_i: sn-Glycerol-3-phosphate:NADP+ 2-oxidoreductase | H(+) + NADPH + glycerone phosphate <-> NADP(+) + sn-glycerol 3-phosphate(2-) | intracellular | 1.1.1.261, 1.1.1.94 | Swol_1323 | -
MNXR1099_i: CDP-diacylglycerol:sn-glycerol-3-phosphate 3-phosphatidyltransferase | H(+) + CMP + 3-(3-sn-phosphatidyl)-sn-glycerol 1-phosphate <-> a CDP-diacylglycerol + sn-glycerol 3-phosphate(2-) | intracellular | 2.7.8.5 | Swol_1261 | -
MNXR59314_i: CDP-diacylglycerol:phosphatidylglycerol 3-phosphatidyltransferase | H(+) + CMP + a cardiolipin <-> a CDP-diacylglycerol + sn-glycerol 3-phosphate(2-) | intracellular | 2.7.8.-, 2.7.8.5 | Swol_2453 | -
MNXR56282_i: R07390 | alditol + a cardiolipin <-> 2 sn-glycerol 3-phosphate(2-) | intracellular | 2.7.8.- | Swol_2453 | -
MNXR1417_i: ATP:1,2-diacylglycerol 3-phosphotransferase | H(+) + a 1,2-diacylglycerol-3-phosphate + ADP <-> ATP + 1,2-diacyl-sn-glycerol | intracellular | 2.7.1.107 | Swol_1563 | -
MNXR4097_i: 1,2-diacyl-sn-glycerol 3-phosphate phosphohydrolase | 1,2-diacyl-sn-glycerol + phosphate <-> a 1,2-diacylglycerol-3-phosphate + H2O | intracellular | 3.1.3.4, 3.1.3.81 | Swol_1563 | -
MNXR61271_i: CTP:1,2-diacyl-sn-glycerol 3-phosphotransferase | H(+) + a 1,2-diacylglycerol-3-phosphate + CDP <-> 1,2-diacyl-sn-glycerol + CTP(3-) | intracellular | 2.7.1.174 | Swol_1563 | -

Genes: Swol_1031, Swol_1345, Swol_0771, Swol_1324, Swol_1563, Swol_1323, Swol_0887, Swol_1261, Swol_2453